A KEGG organism pathway
Organism: Alteromonas macleodii ATCC 27126 (Prokaryotes > Bacteria > other Gammaproteobacteria > Alteromonas)
Genes are placed on KEGG's reference pathway by orthology. The organism may not use every step.

[Reaction sequence 1]
1) L-Aspartate => Iminoaspartate. L-Aspartate + Oxygen <=> Iminoaspartate + Hydrogen peroxide (R00481, EC 1.4.3.16). Catalysed by L-aspartate oxidase: MASE_12525.
2) Iminoaspartate => Quinolinate. Quinolinate + 2 H2O + Orthophosphate <=> Iminoaspartate + Glycerone phosphate (R04292, EC 2.5.1.72). Catalysed by quinolinate synthase: MASE_06110.
3) Quinolinate => Nicotinate D-ribonucleotide. Nicotinate D-ribonucleotide + Diphosphate + CO2 <=> Quinolinate + 5-Phospho-alpha-D-ribose 1-diphosphate (R03348, EC 2.4.2.19). Catalysed by nicotinate-nucleotide pyrophosphorylase (carboxylating): MASE_14050.
4) Nicotinate D-ribonucleotide <=> Deamino-NAD+. ATP + Nicotinate D-ribonucleotide <=> Diphosphate + Deamino-NAD+ (R03005, EC 2.7.7.18). Catalysed by nicotinate-nucleotide adenylyltransferase: nadD (MASE_08625).
5) Deamino-NAD+ => NAD+. ATP + Deamino-NAD+ + Ammonia <=> AMP + Diphosphate + NAD+ (R00189, EC 6.3.1.5). Catalysed by NAD+ synthase: nadE (MASE_12560).

[Further reactions]
Succinate semialdehyde => Succinate. Succinate semialdehyde + NAD+ + H2O <=> Succinate + NADH + H+ (R00713, EC 1.2.1.16). Catalysed by succinate-semialdehyde dehydrogenase / glutarate-semialdehyde dehydrogenase: MASE_18990.
Succinate semialdehyde => Succinate. Succinate semialdehyde + NADP+ + H2O <=> Succinate + NADPH + H+ (R00714, EC 1.2.1.16, 1.2.1.79). Catalysed by succinate-semialdehyde dehydrogenase / glutarate-semialdehyde dehydrogenase: MASE_18990.
Nicotinate D-ribonucleotide => Nicotinate D-ribonucleoside. Nicotinate D-ribonucleotide + H2O <=> Nicotinate D-ribonucleoside + Orthophosphate (R03346, EC 3.1.3.5). Catalysed by 5'-nucleotidase / UDP-sugar diphosphatase: MASE_02805.
Deamino-NAD+ => Nicotinate D-ribonucleotide. Deamino-NAD+ + H2O <=> AMP + Nicotinate D-ribonucleotide (R03004, EC 3.6.1.22, 3.6.1.9). Catalysed by NAD+ diphosphatase: MASE_17850; nucleoside triphosphate diphosphatase: MASE_03250.
NAD+ => Nicotinamide D-ribonucleotide. NAD+ + H2O <=> AMP + Nicotinamide D-ribonucleotide (R00103, EC 3.6.1.22, 3.6.1.9). Catalysed by NAD+ diphosphatase: MASE_17850; nucleoside triphosphate diphosphatase: MASE_03250.
Nicotinamide D-ribonucleotide <=> NAD+. ATP + Nicotinamide D-ribonucleotide <=> Diphosphate + NAD+ (R00137, EC 2.7.7.18). Catalysed by nicotinate-nucleotide adenylyltransferase: nadD.
NAD+ => NADP+. ATP + NAD+ <=> ADP + NADP+ (R00104, EC 2.7.1.23). Catalysed by NAD+ kinase: MASE_06565.
NAD+ <=> NADP+. NADPH + NAD+ <=> NADP+ + NADH (R00112, EC 1.6.1.1). Catalysed by NAD(P) transhydrogenase: MASE_15800.
NAD+ => Nicotinamide. NAD+ + Histone N6-acetyl-L-lysine + H2O <=> Nicotinamide + Histone-L-lysine + O-Acetyl-ADP-ribose + H+ (R10633, EC 2.3.1.286). Catalysed by NAD-dependent protein deacetylase/lipoamidase: MASE_09905.
NAD+ => Nicotinamide. NAD+ + Protein N6-acetyl-L-lysine + H2O <=> Nicotinamide + Protein lysine + O-Acetyl-ADP-ribose + H+ (R10634, EC 2.3.1.286). Catalysed by NAD-dependent protein deacetylase/lipoamidase: MASE_09905.
NAD+ <=> NADP+. NADPH + NAD+ + H+ <=> NADP+ + NADH + H+ (R13176, EC 7.1.1.1). Catalysed by proton-translocating NAD(P)+ transhydrogenase subunit alpha: MASE_18600, MASE_18605; proton-translocating NAD(P)+ transhydrogenase subunit beta: MASE_18595.
Nicotinamide D-ribonucleotide => Nicotinate D-ribonucleotide. Nicotinamide D-ribonucleotide + H2O <=> Nicotinate D-ribonucleotide + Ammonia (R02322, EC 3.5.1.42). Catalysed by nicotinamide-nucleotide amidase: MASE_04205.
Nicotinamide D-ribonucleotide => Nicotinamide-beta-riboside. Nicotinamide D-ribonucleotide + H2O <=> Nicotinamide-beta-riboside + Orthophosphate (R02323, EC 3.1.3.5). Catalysed by 5'-nucleotidase / UDP-sugar diphosphatase: MASE_02805.

The pathway described above: Nicotinate and nicotinamide metabolism - Alteromonas macleodii ATCC 27126
KEGG pathway amac00760
Class: Metabolism > Metabolism of cofactors and vitamins

[Modules complete in this genome]
NAD biosynthesis, aspartate => quinolinate => NAD (M00115)
